411485.10 (emmamglass/ProbioticsAndWomensHealth): Transport
Organism: Faecalibacterium prausnitzii M21/2
46 reactions.
The model file names no subsystems; reactions are grouped by the subsystem or pathway that their identifiers have in BiGG, VMH, KEGG or MetaCyc, so a group may be only a fragment of its pathway.

reaction | equation | compartment | EC | gene rule | PMID
manganese transport in via permease (no H+) | Mn2+ [extracellular] ⇌ Mn2+ [cytosol] | several | - | - | -
TRANS-RXN-227.cm | Citrulline [extracellular] ⇌ Citrulline [cytosol] | several | - | - | -
Chloride/Proton Antiport | 2 Cl- [extracellular] + H+ [extracellular] ⇌ H+ [cytosol] + 2 Cl- [cytosol] | several | - | - | -
Pantothenate transport via diffusion (extracellular to periplasm) | PAN [extracellular] ⇌ PAN [cytosol] | several | - | - | -
Nicotinamide Transport | Nicotinamide [extracellular] ⇌ Nicotinamide [cytosol] | several | - | - | -
sulfate transport exchange via proton symport | Sulfite [extracellular] + H+ [extracellular] ⇌ H+ [cytosol] + Sulfite [cytosol] | several | - | - | -
Cotransport of L-alanine and H+ | 2 L-Alanine [extracellular] + 2 H+ [extracellular] ⇌ 2 L-Alanine [cytosol] + 2 H+ [cytosol] | several | - | - | -
Light_rxn_1 | 2 NADPH [cytosol] + O2 [cytosol] + 14 H+ [cytosol] → 2 H2O [extracellular] + 2 NADP [cytosol] + 12 H+ [extracellular] | several | - | - | -
calcium efflux  via ABC system | H2O [extracellular] + ATP [cytosol] + Ca2+ [extracellular] ⇌ Ca2+ [cytosol] + ADP [cytosol] + Phosphate [cytosol] + H+ [cytosol] | several | 3.6.3.-, 3.6.3.8, 7.2.2.h | - | -
JM_Cre_733 | Oxaloacetate [extracellular] + Citrate [extracellular] + H+ [extracellular] ⇌ Oxaloacetate [cytosol] + H+ [cytosol] + Citrate [cytosol] | several | - | - | -
D-Glucose 6-phosphate transport via proton symport | D-glucose-6-phosphate [extracellular] + H+ [extracellular] ⇌ H+ [cytosol] + D-glucose-6-phosphate [cytosol] | several | - | - | -
Glucose-6-phosphate transport via phosphate antiport | D-glucose-6-phosphate [extracellular] + 2 Phosphate [extracellular] ⇌ 2 Phosphate [cytosol] + D-glucose-6-phosphate [cytosol] | several | - | - | -
Phosphate-Transporting Atpase | H2O [extracellular] + Phosphate [extracellular] + ATP [cytosol] → ADP [cytosol] + 2 Phosphate [cytosol] + H+ [cytosol] | several | 3.6.3.27, 3.A.1.7.-, 7.3.2.1 | - | -
deoxycytidine transport via diffusion (extracellular to periplasm) | Deoxycytidine [extracellular] ⇌ Deoxycytidine [cytosol] | several | - | - | -
Oxaloacetate Decarboxylase (na pump) | 2 Na+ [extracellular] + Oxaloacetate [extracellular] + H+ [extracellular] ⇌ 2 Na+ [cytosol] + CO2 [cytosol] + Pyruvate [cytosol] | several | - | - | -
Cotransport of L-methionine and H+ | 2 L-Methionine [extracellular] + 2 H+ [extracellular] ⇌ 2 L-Methionine [cytosol] + 2 H+ [cytosol] | several | - | - | -
Cotransport of L-leucine and H+ | 2 L-Leucine [extracellular] + 2 H+ [extracellular] ⇌ 2 H+ [cytosol] + 2 L-Leucine [cytosol] | several | - | - | -
TRANS-RXN0-240.cp | BIOT [extracellular] ⇌ BIOT [cytosol] | several | - | - | -
tryptophan uptake | L-Tryptophan [extracellular] ⇌ L-Tryptophan [cytosol] | several | - | - | -
Thiamine transport via diffusion (extracellular to periplasm) | Thiamin [extracellular] ⇌ Thiamin [cytosol] | several | - | - | -
cobalt (Co+2) transport via diffusion (extracellular to periplasm) | Co2+ [extracellular] ⇌ Co2+ [cytosol] | several | - | - | -
Sulfite Reductase (methylmenaquinone) | 3 methymenaquinol 7 [extracellular] + Sulfite [extracellular] ⇌ 3 methylmenaquinone 7 [cytosol] + 3 H2O [cytosol] + H2S [cytosol] | several | - | - | -
Tetrathionate Reductase | Tetrathionate [extracellular] + methymenaquinol 7 [extracellular] ⇌ 2 H2S2O3 [cytosol] + methylmenaquinone 7 [cytosol] | several | - | - | -
Trans-Rxnbwi-115362.Ce.Maizeexp.Val_Val | L-Valine [extracellular] ⇌ L-Valine [cytosol] | several | - | - | -
adenosine transport via diffusion (extracellular to periplasm) | Adenosine [extracellular] ⇌ Adenosine [cytosol] | several | - | - | -
Vitamin B6 Transport (Plasma Membrane) | Pyridoxol [extracellular] ⇌ Pyridoxol [cytosol] | several | - | - | -
Riboflavin permease | Riboflavin [extracellular] ⇌ Riboflavin [cytosol] | several | - | - | -
D-fructose transport via PEP:Pyr PTS | D-Fructose [extracellular] + Phosphoenolpyruvate [cytosol] → Pyruvate [cytosol] + D-fructose-1-phosphate [cytosol] | several | - | - | -
- | L-Proline [extracellular] + L-Glutamate [extracellular] ⇌ L-Glutamate [cytosol] + L-Proline [cytosol] | several | - | - | -
Cotransport of L-phenylalanine and H+ | 2 L-Phenylalanine [extracellular] + 2 H+ [extracellular] ⇌ 2 L-Phenylalanine [cytosol] + 2 H+ [cytosol] | several | - | - | -
Cotransport of L-histidine and H+ | 2 H+ [extracellular] + 2 L-Histidine [extracellular] ⇌ 2 H+ [cytosol] + 2 L-Histidine [cytosol] | several | - | - | -
Orotate transport via proton symport (2 H) (periplasm) | Orotate [extracellular] + 2 H+ [extracellular] ⇌ 2 H+ [cytosol] + Orotate [cytosol] | several | - | - | -
L-tyrosine transport via diffusion (extracellular to periplasm) | L-Tyrosine [extracellular] ⇌ L-Tyrosine [cytosol] | several | - | - | -
magnesium (Mg+2) transport via diffusion (extracellular to periplasm) | Mg [extracellular] ⇌ Mg [cytosol] | several | 1.A.35.-.- | - | -
Cotransport of L-cysteine and H+ | 2 H+ [extracellular] + 2 L-Cysteine [extracellular] ⇌ 2 H+ [cytosol] + 2 L-Cysteine [cytosol] | several | - | - | -
Folate Transport (Plasma Membrane) | Folate [extracellular] ⇌ Folate [cytosol] | several | - | - | -
Cotransport of L-glycine and H+ | 2 Glycine [extracellular] + 2 H+ [extracellular] ⇌ 2 Glycine [cytosol] + 2 H+ [cytosol] | several | - | - | -
Trans-Rxnbwi-115637.Ce.Maizeexp.Ile_Ile | H+ [extracellular] + L-Isoleucine [extracellular] ⇌ H+ [cytosol] + L-Isoleucine [cytosol] | several | - | - | -
fatty acid intracellular transport | Lignoceroyl-CoA [extracellular] ⇌ Lignoceroyl-CoA [cytosol] | several | - | - | -
Aspartate transport via proton symport (2 H) (periplasm) | L-Aspartate [extracellular] + 2 H+ [extracellular] ⇌ L-Aspartate [cytosol] + 2 H+ [cytosol] | several | - | - | -
Cotransport of L-serine and H+ | 2 L-Serine [extracellular] + 2 H+ [extracellular] ⇌ 2 L-Serine [cytosol] + 2 H+ [cytosol] | several | - | - | -
Trans-Rxnbwi-115637.Ce.Maizeexp.Thr_Thr | H+ [extracellular] + L-Threonine [extracellular] ⇌ H+ [cytosol] + L-Threonine [cytosol] | several | - | - | -
Trans-Rxnavi-26408.Ce.Brachyexp.Arachidonic Acid Arachidonic Acid | Arachidonate [extracellular] ⇌ Arachidonate [cytosol] | several | - | - | -
L-Lysine Transport Out Via Proton Antiport Reversible | L-Lysine [extracellular] + H+ [extracellular] ⇌ L-Lysine [cytosol] + H+ [cytosol] | several | - | - | -
sodium independent glutamine/arginine exchange | L-Arginine [extracellular] + L-Glutamine [extracellular] ⇌ L-Arginine [cytosol] + L-Glutamine [cytosol] | several | - | - | -
Trans-Rxnbwi-115637.Ce.Maizeexp.Asn_Asn | H+ [extracellular] + L-Asparagine [extracellular] ⇌ H+ [cytosol] + L-Asparagine [cytosol] | several | - | - | -